AGORA2 Escherichia coli KTE224: Vitamin B2 metabolism
Organism: Escherichia coli KTE224
16 reactions and 24 genes.

- D-ribulose 5-phosphate(2-) => 3,4-dihydroxy-2-butanone 4-phosphate + Formate + H+ in the cytosol. 3,4-Dihydroxy-2-butanone-4-phosphate synthase (EC 4.1.99.12), encoded by 1181770.3.3429_6.peg. MetaNetX MNXR26412.
- 4-(1-D-Ribitylamino)-5-aminouracil + 3,4-dihydroxy-2-butanone 4-phosphate => 6,7-Dimethyl-8-(1-D-ribityl)lumazine + 2 H2O + phosphate in the cytosol. riboflavin synthase (EC 2.5.1.9), encoded by 1181770.3.487_8.peg. MetaNetX MNXR82301.
- 2 6,7-Dimethyl-8-(1-D-ribityl)lumazine => 4-(1-D-Ribitylamino)-5-aminouracil + Riboflavin in the cytosol. riboflavin synthase (EC 2.5.1.9), encoded by 1181770.3.1798_10.peg. MetaNetX MNXR84099.
- CTP + Riboflavin <=> CDP + FMN + H+ in the cytosol. CTP:riboflavin 5-phosphotransferase, encoded by WP_001296434.1.
- FMN + H2O => phosphate + Riboflavin in the cytosol. Acid Phosphatase (FMN) (EC 3.1.3.2), encoded by WP_000114251.1. MetaNetX MNXR68280.
- ATP + Riboflavin => ADP + FMN + H+ in the cytosol. Riboflavin Kinase (EC 2.7.1.26), encoded by 1181770.3.64_19_17.peg. KEGG R00549; MetaNetX MNXR103429.
- ATP + FMN + H+ => FAD + Diphosphate in the cytosol. FMN Adenylyltransferase (EC 2.7.7.2), encoded by 1181770.3.64_19_17.peg. Rhea 17240; KEGG R00161; MetaNetX MNXR95501.
- FMN + H+ + NADH => Reduced FMN + NAD+ in the cytosol. FMN reductase (EC 1.5.1.29), encoded by WP_001028095.1 or A17M_RS15265 or WP_001179443.1. MetaNetX MNXR69003.
- 2,5-Diamino-6-(ribosylamino)-4-(3H)-pyrimidinone 5-phosphate + H2O + H+ => 5-Amino-6-(5-phosphoribosylamino)uracil + Ammonium in the cytosol. diaminohydroxyphosphoribosylaminopryrimidine deaminase (25drapp) (EC 3.5.4.26), encoded by 1181770.3.486_2_5.peg.
- 5-Amino-6-(5-phosphoribosylamino)uracil + H+ + NADPH => 5-Amino-6-(5-phosphoribitylamino)uracil + NADP+ in the cytosol. 5-amino-6-(5-phosphoribosylamino)uracil reductase (EC 1.1.1.193), encoded by 1181770.3.486_2_5.peg. MetaNetX MNXR745.
- 5-Amino-6-(5-phosphoribitylamino)uracil + H2O => 4-(1-D-Ribitylamino)-5-aminouracil + phosphate in the cytosol. pyrimidine phosphatase (EC 3.1.3.-), encoded by WP_001350296.1. MetaNetX MNXR4352.
- 4 Fe2+ + 4 H+ + O2 => 4 Fe3+ + 2 H2O in the cytosol. Ferroxidase (EC 1.16.3.1), encoded by A17M_RS16110. MetaNetX MNXR2250.
- GTP + 3 H2O => 2,5-Diamino-6-hydroxy-4-(5-phosphoribosylamino)-pyrimidine + Formate + 2 H+ + Diphosphate in the cytosol. GTP cyclohydrolase II (EC 3.5.4.25), encoded by 1181770.3.1483.peg. MetaNetX MNXR2835.
- 2,5-Diamino-6-hydroxy-4-(5-phosphoribosylamino)-pyrimidine + H2O + H+ => 5-Amino-6-(5-phosphoribosylamino)uracil + Ammonium in the cytosol. diaminohydroxyphosphoribosylaminopyrimidine deaminase (EC 3.5.4.26), encoded by (A17M_RS18025 and A17M_RS18025) or (WP_000012245.1 or A17M_RS05550). MetaNetX MNXR82287.
- ATP + GTP => AMP + Guanosine 3-diphosphate 5-triphosphate + H+ in the cytosol. GTP diphosphokinase (EC 2.7.6.5), encoded by A17M_RS06080 or A17M_RS01140 or WP_000226815.1. MetaNetX MNXR69192.
- H2O + NMN => phosphate + N-Ribosylnicotinamide in the cytosol. 5-Nucleotidase (dTMP) (EC 3.1.3.35, 3.1.3.5, 3.1.3.89), encoded by (A17M_RS22460 or A17M_RS22450 or A17M_RS17700 or A17M_RS22465) or A17M_RS21800. MetaNetX MNXR15016.

Genes: WP_000114251.1, 1181770.3.486_2_5.peg, 1181770.3.3429_6.peg, A17M_RS18025, WP_000012245.1, A17M_RS05550, A17M_RS16110, 1181770.3.64_19_17.peg, WP_001028095.1, A17M_RS15265, WP_001179443.1, 1181770.3.1483.peg, A17M_RS06080, A17M_RS01140, WP_000226815.1, A17M_RS22460, A17M_RS22450, A17M_RS17700, A17M_RS22465, A17M_RS21800, WP_001350296.1, WP_001296434.1, 1181770.3.487_8.peg, 1181770.3.1798_10.peg